A KEGG organism pathway
Organism: Proteus mirabilis CYPV1 (Prokaryotes > Bacteria > Enterobacteria > Proteus)
Genes are placed on KEGG's reference pathway by orthology. The organism may not use every step.
Only part of this genome's gene assignments is listed here.

[Reactions]
- Benzoyl phosphate => Benzoate. Benzoyl phosphate + H2O <=> Benzoate + Orthophosphate (R01421, EC 3.6.1.7). Catalysed by acylphosphatase: AOB99_06400.
- Phenol => 4-Hydroxybenzoate. 4-Hydroxybenzoate <=> Phenol + CO2 (R01238, EC 4.1.1.61). Catalysed by flavin prenyltransferase: AOB99_10930.

The pathway described above: Aminobenzoate degradation - Proteus mirabilis CYPV1
KEGG pathway pvl00627
Class: Metabolism > Xenobiotics biodegradation and metabolism
